One subsystem of AGORA2 Streptococcus pneumoniae SPN034156, a genome-scale metabolic model of Streptococcus pneumoniae SPN034156, version 2.01: 19 reactions and 7 genes.

reaction | equation | compartment | EC | gene rule | PMID
Amylomaltase (maltotriose) | Maltose + maltotriose → D-glucose + Maltotetraose | cytosol | 2.4.1.25 | SPN034156_RS05325 | -
beta-glucosidase (methyl-alpha-D-glucoside) | H2O + alpha-Methyl-D-glucoside ⇌ D-glucose + methanol | cytosol | 3.2.1.21 | SPN034156_RS07500 or SPN034156_RS04815 | -
beta-glucosidase | H2O + beta-Methylglucoside ⇌ D-glucose + methanol | cytosol | 3.2.1.21 | SPN034156_RS04815 or SPN034156_RS07500 | -
Amylomaltase (maltotetraose) | Maltose + Maltotetraose → D-glucose + maltopentaose | cytosol | 2.4.1.25 | SPN034156_RS05325 | -
Amylomaltase (maltopentaose) | Maltose + maltopentaose → D-glucose + Maltohexaose | cytosol | 2.4.1.25 | SPN034156_RS05325 | -
Amylomaltase (maltohexaose) | Maltose + Maltohexaose → D-glucose + maltoheptaose | cytosol | 2.4.1.25 | SPN034156_RS05325 | -
Maltodextrin phosphorylase (maltoheptaose) | maltoheptaose + phosphate ⇌ D-Glucose 1-phosphate + Maltohexaose | cytosol | 2.4.1.1 | SPN034156_RS05320 | -
Maltodextrin phosphorylase (maltopentaose) | maltopentaose + phosphate ⇌ D-Glucose 1-phosphate + Maltotetraose | cytosol | 2.4.1.1 | SPN034156_RS05320 | -
Maltodextrin phosphorylase (maltohexaose) | Maltohexaose + phosphate ⇌ D-Glucose 1-phosphate + maltopentaose | cytosol | 2.4.1.1 | SPN034156_RS05320 | -
Alpha-Amylase, Extracellular (Glygn2 -> Glygn4) | glycogen, structure 2 (glycogenin-1,6-{7[1,4-Glc], 4[1,4-Glc]}) + 8 H2O → 8 D-glucose + glycogen, structure 4 (glycogenin-1,6-{2[1,4-Glc], [1,4-Glc]}) | extracellular space | - | - | -
Oligo-1, 6-Glucosidase (Glygn4 -> Glygn5), Extracellular | glycogen, structure 4 (glycogenin-1,6-{2[1,4-Glc], [1,4-Glc]}) + H2O → D-glucose + glycogen, structure 5 (glycogenin-2[1,4-Glc]) | extracellular space | - | - | -
Glucoamylase, Extracellular (Glygn5 -> Malt) | glycogen, structure 5 (glycogenin-2[1,4-Glc]) + H2O → Tyr-194 of apo-glycogenin protein (primer for glycogen synthesis) + Maltose | extracellular space | - | - | -
1,4-beta-D-Glucan glucohydrolase | cellobiose + H2O → 2 D-glucose | cytosol | 3.2.1.21 | SPN034156_RS04815 or SPN034156_RS07500 | -
beta-fructofuranosidase | H2O + Sucrose 6-phosphate → D-Fructose + D-Glucose 6-phosphate | cytosol | 3.2.1.26 | - | -
glycogen synthase (ADPGlc) | ADP alpha-D-glucoside(2-) → ADP + Glycogen + H+ | cytosol | 2.4.1.21 | SPN034156_RS00590 | -
glycogen phosphorylase | Glycogen + phosphate → D-Glucose 1-phosphate | cytosol | - | SPN034156_RS05320 | -
Alpha-Glucosidase | H2O + Maltose → 2 D-glucose | cytosol | 3.2.1.20 | SPN034156_RS07695 | -
maltose-6-phosphate hydrolase | H2O + Maltose 6-phosphate → D-Glucose 6-phosphate + D-glucose | cytosol | 3.2.1.122 | - | -
trehalose-6-phosphate hydrolase | H2O + alpha,alpha-Trehalose 6-phosphate → D-Glucose 6-phosphate + D-glucose | cytosol | 3.2.1.93 | SPN034156_RS03940 | -

Subsystem: Starch and sucrose metabolism